CoA synthesis in Escherichia coli KTE34
Subsystem of AGORA2 Escherichia coli KTE34, a genome-scale metabolic model of Escherichia coli KTE34, version 2.01. It holds 13 reactions and 11 genes.

reaction | equation | compartment | EC | gene rule | PMID
r0578: ATP:Pantothenate 4-Phosphotransferase | ATP + pantetheine ⇌ ADP + proton + Pantetheine 4-phosphate | cytosol | 2.7.1.33 | 1169352.3.4917_7.peg | -
PTPAT: Phosphopantetheine Adenylyltransferase (Ec 2.7.7.3) | ATP + proton + Pantetheine 4-phosphate → Dephospho-CoA + Diphosphate | cytosol | - | 1169352.3.4634_15.peg | -
DPCOAK: Dephospho Coenzyme A Kinase | ATP + Dephospho-CoA → ADP + Coenzyme A + proton | cytosol | 2.7.1.24 | 1169352.3.579_12.peg | -
2DHPL: 2 dehydropantoate formaldehyde lyase 3 methyl 2 oxobutanoate forming | 2-Dehydropantoate ⇌ 3-methyl-2-oxobutanoate + formaldehyde | cytosol | - | WEY_RS00055 | -
MOHMT: 3-methyl-2-oxobutanoate hydroxymethyltransferase | 3-methyl-2-oxobutanoate + Water + 5,10-Methylenetetrahydrofolate → 2-Dehydropantoate + 5,6,7,8-Tetrahydrofolate | cytosol | 2.1.2.11 | 1169352.3.611.peg | -
DPR: 2-dehydropantoate 2-reductase | 2-Dehydropantoate + proton + Nicotinamide adenine dinucleotide phosphate - reduced → Nicotinamide adenine dinucleotide phosphate + (R)-Pantoate | cytosol | 1.1.1.169 | 1169352.3.860.peg | -
PANTS: pantothenate synthase | beta-alanine + ATP + (R)-Pantoate → AMP + proton + (R)-Pantothenate + Diphosphate | cytosol | 6.3.2.1 | 1169352.3.610.peg | -
PNTK: Pantothenate Kinase | ATP + (R)-Pantothenate → D-4-Phosphopantothenate + ADP + proton | cytosol | 2.7.1.33 | 1169352.3.4917_7.peg | -
PPNCL3: Phosphopantothenate-Cysteine Ligase | D-4-Phosphopantothenate + ATP + L-cysteine → N-((R)-4-Phosphopantothenoyl)-L-cysteine + AMP + proton + Diphosphate | cytosol | 6.3.2.-, 6.3.2.5 | WEY_RS01605 | -
PPCDC: Phosphopantothenoylcysteine Decarboxylase | N-((R)-4-Phosphopantothenoyl)-L-cysteine + proton → Carbon dioxide + Pantetheine 4-phosphate | cytosol | 4.1.1.36 | 1169352.3.4629.peg | -
r0671: (R)-4-Phosphopantothenate:L-Cysteine Ligase Ec:6.3.2.5 | D-4-Phosphopantothenate + CTP + L-cysteine → N-((R)-4-Phosphopantothenoyl)-L-cysteine + CMP + proton + Diphosphate | cytosol | 6.3.2.5 | 1169352.3.4629.peg | -
ACPS1: acyl-carrier protein synthase | apoprotein + Coenzyme A → acyl carrier protein + proton + adenosine 3,5-bismonophosphate(4-) | cytosol | 2.7.8.7 | WEY_RS07445 | -
ACPpds: [acyl-carrier-protein] phosphodiesterase | acyl carrier protein + Water → apoprotein + proton + Pantetheine 4-phosphate | cytosol | 3.1.4.14 | WEY_RS18990 | -